One subsystem of KBase model GCF_000968195.1, a genome-scale metabolic model of Xenorhabdus doucetiae: 3 reactions and 2 genes.
The model file names no subsystems; reactions are grouped by the subsystem or pathway that their identifiers have in BiGG, VMH, KEGG or MetaCyc, so a group may be only a fragment of its pathway.

reaction | equation | compartment | EC | gene rule | PMID
carbonate hydro-lyase (carbon-dioxide-forming) | H+ + H2CO3 <-> H2O + CO2 | cytosol | 4.2.1.1 | XDD1_RS14305 | -
nitric oxide, NAD(P)H2:oxygen oxidoreductase | NADH + 2 O2 + 2 NO <-> NAD + H+ + 2 Nitrate | cytosol | 1.14.12.17 | XDD1_RS12935 | -
nitric oxide, NADPH2:oxygen oxidoreductase | NADPH + 2 O2 + 2 NO <-> NADP + H+ + 2 Nitrate | cytosol | 1.14.12.17 | XDD1_RS12935 | -

Subsystem: Nitrogen metabolism